Cardiolipin Biosynthesis CL(11:0/11:0/i-22:0/24:0) (PW184659)

Organism: Homo sapiens
Category: Metabolic

Summary
Cardiolipin (CL) is an important component of the inner mitochondrial membrane where it constitutes about 20% of the total lipid composition. It is essential for the optimal function of numerous enzymes that are involved in mitochondrial energy metabolism (Wikipedia). Cardiolipin biosynthesis occurs mainly in the mitochondria, but there also exists an alternative synthesis route for CDP-diacylglycerol that takes place in the endoplasmic reticulum. This second route may supplement this pathway. All membrane-localized enzymes are coloured dark green in the image. First, dihydroxyacetone phosphate (or glycerone phosphate) from glycolysis is used by the cytosolic enzyme glycerol-3-phosphate dehydrogenase [NAD(+)] to synthesize sn-glycerol 3-phosphate. Second, the mitochondrial outer membrane enzyme glycerol-3-phosphate acyltransferase esterifies an acyl-group to the sn-1 position of sn-glycerol 3-phosphate to form 1-acyl-sn-glycerol 3-phosphate (lysophosphatidic acid or LPA). Third, the enzyme 1-acyl-sn-glycerol-3-phosphate acyltransferase converts LPA into phosphatidic acid (PA or 1,2-diacyl-sn-glycerol 3-phosphate) by esterifying an acyl-group to the sn-2 position of the glycerol backbone. PA is then transferred to the inner mitochondrial membrane to continue cardiolipin synthesis. Fourth, magnesium-dependent phosphatidate cytidylyltransferase catalyzes the conversion of PA into CDP-diacylglycerol. Fifth, CDP-diacylglycerol--glycerol-3-phosphate 3-phosphatidyltransferase synthesizes phosphatidylglycerophosphate (PGP). Sixth, phosphatidylglycerophosphatase and protein-tyrosine phosphatase dephosphorylates PGP to form phosphatidylglycerol (PG). Last, cardiolipin synthase catalyzes the synthesis of cardiolipin by transferring a phosphatidyl group from a second CDP-diacylglycerol to PG. It requires a divalent metal cation cofactor.

References
PMID 16678169, PMID 21173190, PMID 22409430, PMID 18238778, PMID 16460752